One subsystem of SRR22360815_bin.4 (ParkinsonLab/Chicken_microbiome), a genome-scale metabolic model of an organism or community that the file does not name: 5 reactions and 1 gene.

- Glucose-1-phosphate <-> D-glucose-6-phosphate in the cytosol. alpha-D-Glucose 1-phosphate 1,6-phosphomutase (EC 5.4.2.2, 2.7.5.1), encoded by k141_33774_2379_3938.
- Ribose 1-phosphate <-> ribose-5-phosphate in the cytosol. D-Ribose 1,5-phosphomutase (EC 5.4.2.2, 2.7.5.1), encoded by k141_33774_2379_3938.
- alpha-D-Hexose 1-phosphate <-> alpha-D-Hexose 6-phosphate in the cytosol. alpha-D-Hexose 1-phosphate 1,6-phosphomutase (EC 5.4.2.2, 2.7.5.1), encoded by k141_33774_2379_3938.
- Glucose-1-phosphate <-> beta-D-Glucose 6-phosphate in the cytosol. alpha-D-glucose 1,6-phosphomutase (EC 5.4.2.2, 2.7.5.1), encoded by k141_33774_2379_3938.
- Ribose 1-phosphate <-> alpha-D-Ribose 5-phosphate in the cytosol. D-Ribose 1,5-phosphomutase (EC 5.4.2.2, 2.7.5.1), encoded by k141_33774_2379_3938.

Subsystem: GDP-glucose biosynthesis